Transport, extracellular in Saccharomyces cerevisiae S288C
Subsystem of Results_151015_negative_control_0.25_iMM904_NADcorrected_1127_FTHFLm_YPD (tlawrence3/Tasmanian-Devil), a genome-scale metabolic model of Saccharomyces cerevisiae S288C. It holds 78 reactions and 48 genes.
The model file names no subsystems; reactions are grouped by the subsystem or pathway that their identifiers have in BiGG, VMH, KEGG or MetaCyc, so a group may be only a fragment of its pathway.

1. 2 hydroxybutyrate cotransport with proton
   2_Hydroxybutyrate [extracellular space] + H [extracellular space] <-> 2_Hydroxybutyrate [cytosol] + H [cytosol]

2. 2 methylbutyl transport  extracellular
   2 methylbutyl acetate [cytosol] -> 2 methylbutyl acetate [extracellular space]

3. 2 Methylbutanal transport  extracellular
   2_methylbutyraldehyde [cytosol] <-> 2_methylbutyraldehyde [extracellular space]

4. 2 methyl 1 butanol transport  extracellular
   2 methyl 1 butanol [cytosol] <-> 2 methyl 1 butanol [extracellular space]

5. 2 methylpropanal transport  extracellular
   2_methylpropanal [cytosol] <-> 2_methylpropanal [extracellular space]

6. 2 phenylethanol reversible transport
   2_phenylethanol [extracellular space] <-> 2_phenylethanol [cytosol]

7. 2 Isopropylmalate transport  diffusion
   3 Carboxy 3 hydroxy 4 methylpentanoate [cytosol] <-> 3 Carboxy 3 hydroxy 4 methylpentanoate [extracellular space]

8. 3 methylbutanal transport  extracellular
   3_Methylbutanal [cytosol] <-> 3_Methylbutanal [extracellular space]

9. 3mop reversible trasport
   S 3 Methyl 2 oxopentanoate [extracellular space] <-> S 3 Methyl 2 oxopentanoate [cytosol]

10. L arabinitol transport via passive diffusion
   L_Arabinitol [extracellular space] <-> L_Arabinitol [cytosol]

11. 4 aminobutyrate reversible transport in via proton symport
   4_Aminobutanoate [extracellular space] + H [extracellular space] <-> 4_Aminobutanoate [cytosol] + H [cytosol]
   Genes: PUT4 [YOR348C] or UGA4 [YDL210W]

12. Acetaldehyde reversible transport
   Acetaldehyde [extracellular space] <-> Acetaldehyde [cytosol]

13. Acetic ester transport  extracellular
   Acetic_ester [cytosol] -> Acetic_ester [extracellular space]

14. Adenine transport in via proton symport
   Adenine [extracellular space] + H [extracellular space] -> Adenine [cytosol] + H [cytosol]
   Genes: FCY2 [YER056C] or FCY21 [YER060W] or FCY22 [YER060W-A] or TPN1 [YGL186C]

15. L alanine reversible transport via proton symport
   L_Alanine [extracellular space] + H [extracellular space] <-> L_Alanine [cytosol] + H [cytosol]
   Genes: GAP1 [YKR039W] or DIP5 [YPL265W] or AGP1 [YCL025C] or TAT2 [YOL020W] or PUT4 [YOR348C]

16. L arabinoase extracellular transport
   L_Arabinose [extracellular space] <-> L_Arabinose [cytosol]

17. L arganine reversible transport via proton symport
   L_Arginine [extracellular space] + H [extracellular space] <-> L_Arginine [cytosol] + H [cytosol]
   Genes: GAP1 [YKR039W] or CAN1 [YEL063C] or ALP1 [YNL270C]

18. ATPase  cytosolic, EC 3.6.1.15, 3.6.1.3, 3.6.1.5
   ATP [cytosol] + H2O [cytosol] -> ADP [cytosol] + H [extracellular space] + Phosphate [cytosol]
   Genes: (PMP1 [YCR024C-A] and PMP2 [YEL017C-A] and PMA1 [YGL008C]) or (PMP1 [YCR024C-A] and PMP2 [YEL017C-A] and PMA2 [YPL036W])

19. Citrate reversible transport via symport
   Citrate [extracellular space] + H [extracellular space] <-> Citrate [cytosol] + H [cytosol]

20. CO2 transporter via diffusion
   CO2 [extracellular space] <-> CO2 [cytosol]

21. L cysteine reversible transport via proton symport
   L_Cysteine [extracellular space] + H [extracellular space] <-> L_Cysteine [cytosol] + H [cytosol]
   Genes: GAP1 [YKR039W] or GNP1 [YDR508C] or BAP2 [YBR068C] or BAP3 [YDR046C] or TAT1 [YBR069C] or TAT2 [YOL020W]

22. Deoxyadenosine transport in via proton symport
   Deoxyadenosine [extracellular space] + H [extracellular space] -> Deoxyadenosine [cytosol] + H [cytosol]

23. Deoxycytidine transport in via proton symport
   Deoxycytidine [extracellular space] + H [extracellular space] -> Deoxycytidine [cytosol] + H [cytosol]

24. Deoxyguanosine transport in via proton symport
   Deoxyguanosine [extracellular space] + H [extracellular space] -> Deoxyguanosine [cytosol] + H [cytosol]

25. Deoxyinosine transport in via proton symport
   Deoxyinosine [extracellular space] + H [extracellular space] -> Deoxyinosine [cytosol] + H [cytosol]

26. DTTP reversible uniport
   dTTP [extracellular space] <-> dTTP [cytosol]

27. Deoxyuridine transport in via proton symport
   Deoxyuridine [extracellular space] + H [extracellular space] -> Deoxyuridine [cytosol] + H [cytosol]

28. Ethanolamine transport via diffusion  extracellular
   Ethanolamine [extracellular space] <-> Ethanolamine [cytosol]

29. Ethanol reversible transport
   Ethanol [extracellular space] <-> Ethanol [cytosol]

30. Formate transport via diffusion
   Formate [extracellular space] <-> Formate [cytosol]

31. D glucosamine 6 phosphate reversible uniport
   D Glucosamine 6 phosphate [extracellular space] <-> D Glucosamine 6 phosphate [cytosol]

32. Glycoaldehydye reversible transport
   Glycolaldehyde [extracellular space] <-> Glycolaldehyde [cytosol]

33. Glucose transport  uniport
   D_Glucose [extracellular space] -> D_Glucose [cytosol]
   Genes: HXT4 [YHR092C] or GAL2 [YLR081W] or HXT11 [YOL156W] or STL1 [YDR536W] or HXT1 [YHR094C] or HXT13 [YEL069C] or HXT15 [YDL245C] or HXT16 [YJR158W] or HXT10 [YFL011W] or HXT17 [YNR072W] or HXT2 [YMR011W] or HXT3 [YDR345C] or HXT5 [YHR096C] or HXT6 [YDR343C] or HXT7 [YDR342C] or HXT8 [YJL214W] or HXT9 [YJL219W]

34. Glyoxylate transport
   Glyoxylate [cytosol] <-> Glyoxylate [extracellular space]

35. Glycine reversible transport via proton symport
   Glycine [extracellular space] + H [extracellular space] <-> Glycine [cytosol] + H [cytosol]
   Genes: GAP1 [YKR039W] or TAT2 [YOL020W] or DIP5 [YPL265W] or PUT4 [YOR348C]

36. Guanosine transport in via proton symport
   Guanosine [extracellular space] + H [extracellular space] -> Guanosine [cytosol] + H [cytosol]

37. Oxidized glutathione irreversible uniport
   Oxidized_glutathione [extracellular space] -> Oxidized_glutathione [cytosol]

38. H2O transport via diffusion
   H2O [extracellular space] <-> H2O [cytosol]
   Genes: AQY1 [YPR192W] or AQY2 [YLL052C]

39. Hexadecanoate  n C160  transport in via uniport
   Hexadecanoate n C160 [extracellular space] -> Hexadecanoate n C160 [cytosol]

40. Hexadecenoate  n C161  transport in via uniport
   Hexadecenoate n C161 [extracellular space] -> Hexadecenoate n C161 [cytosol]

41. Hypoxanthine reversible transport via proton symport
   H [extracellular space] + Hypoxanthine [extracellular space] <-> H [cytosol] + Hypoxanthine [cytosol]

42. Isoamyl acetate transport  extracellular
   isoamyl_acetate [cytosol] -> isoamyl_acetate [extracellular space]

43. Isoamyl alcohol transport  extracellular
   Isoamyl_alcohol [cytosol] <-> Isoamyl_alcohol [extracellular space]

44. Isobutyl acetate transport  extracellular
   isobutyl_acetate [cytosol] -> isobutyl_acetate [extracellular space]

45. Isobutyl alcohol transport  extracellular
   isobutyl_alcohol [cytosol] <-> isobutyl_alcohol [extracellular space]

46. Tryptophol transport  extracellular
   Indole 3 ethanol [cytosol] <-> Indole 3 ethanol [extracellular space]

47. L lysine reversible transport via proton symport
   H [extracellular space] + L_Lysine [extracellular space] <-> H [cytosol] + L_Lysine [cytosol]
   Genes: LYP1 [YNL268W] or GAP1 [YKR039W]

48. Melibiose transport in via symport
   H [extracellular space] + Melibiose [extracellular space] -> H [cytosol] + Melibiose [cytosol]

49. NADP transporter
   NADP+ [cytosol] <-> NADP+ [extracellular space]

50. Ammonia reversible transport
   Ammonium [extracellular space] <-> Ammonium [cytosol]
   Genes: MEP1 [YGR121C] or MEP2 [YNL142W] or MEP3 [YPR138C]

51. Nmntp
   H [extracellular space] + NMN [extracellular space] -> H [cytosol] + NMN [cytosol]

52. O2 transport  diffusion
   O2 [extracellular space] <-> O2 [cytosol]

53. Oxaloacetate transport, EC 5.3.2.2
   Oxaloacetate [cytosol] <-> Oxaloacetate [extracellular space]

54. Octadecanoate  n C180  transport in via uniport
   octadecanoate n C180 [extracellular space] -> octadecanoate n C180 [cytosol]

55. Octadecenoate  n C181  transport in via uniport
   octadecenoate n C181 [extracellular space] -> octadecenoate n C181 [cytosol]

56. Octadecynoate  n C182  transport in via uniport
   octadecadienoate n C182 [extracellular space] -> octadecadienoate n C182 [cytosol]

57. Orntithine reversible transport in via proton symport
   H [extracellular space] + Ornithine [extracellular space] <-> H [cytosol] + Ornithine [cytosol]
   Genes: GAP1 [YKR039W] or CAN1 [YEL063C]

58. Phenylacetaldehyde transport  extracellular
   Phenylacetaldehyde [cytosol] <-> Phenylacetaldehyde [extracellular space]

59. PAP reversible uniport
   Adenosine 3 5 bisphosphate [extracellular space] <-> Adenosine 3 5 bisphosphate [cytosol]

60. Phenethyl acetate transport  extracellular
   Phenethyl_acetate [cytosol] -> Phenethyl_acetate [extracellular space]

61. Pyruvate exchange  diffusion
   Pyruvate [cytosol] -> Pyruvate [extracellular space]

62. Ribose transport in via proton symporter
   H [extracellular space] + D_Ribose [extracellular space] -> H [cytosol] + D_Ribose [cytosol]

63. D sorbitol transport via passive diffusion
   D_Sorbitol [extracellular space] <-> D_Sorbitol [cytosol]

64. L sorbitol transport via passive diffusion
   L_Sorbitol [extracellular space] <-> L_Sorbitol [cytosol]

65. Sulfite transport  efflux  cytosol to extracellular
   Sulfite [cytosol] -> Sulfite [extracellular space]
   Genes: SSU1 [YPL092W]

66. Sulfate irreversible uniport
   Sulfate [extracellular space] -> Sulfate [cytosol]
   Genes: SUL1 [YBR294W] or SUL2 [YLR092W] or VSB1 [YGR125W]

67. L sorbose reversible transport
   L_Sorbose [extracellular space] <-> L_Sorbose [cytosol]

68. Succinate transport via proton symport
   H [extracellular space] + Succinate [extracellular space] <-> H [cytosol] + Succinate [cytosol]

69. Thymine reversible transport via proton antiport
   H [extracellular space] + Thymine [cytosol] <-> H [cytosol] + Thymine [extracellular space]

70. Trehalose transport in via proton symporter
   H [extracellular space] + Trehalose [extracellular space] -> H [cytosol] + Trehalose [cytosol]

71. Fatty acid transport
   tetradecanoate n C140 [extracellular space] <-> tetradecanoate n C140 [cytosol]

72. Urea reversible transport via proton symport  2 H
   2 H [extracellular space] + Urea [extracellular space] <-> 2 H [cytosol] + Urea [cytosol]
   Genes: DUR3 [YHL016C]

73. Xanthine reversible transport
   Xanthine [extracellular space] <-> Xanthine [cytosol]

74. Xanthosine transport in via proton symport
   H [extracellular space] + Xanthosine [extracellular space] -> H [cytosol] + Xanthosine [cytosol]

75. Xylitol transport via passive diffusion
   Xylitol [extracellular space] <-> Xylitol [cytosol]

76. D xylose reversible transport
   D_Xylose [extracellular space] <-> D_Xylose [cytosol]

77. Alpha ketoglutaratemalate transporter
   2_Oxoglutarate [cytosol] + L_Malate [extracellular space] <-> 2_Oxoglutarate [extracellular space] + L_Malate [cytosol]

78. 2 oxoglutarate reversible transport via symport
   2_Oxoglutarate [extracellular space] + H [extracellular space] <-> 2_Oxoglutarate [cytosol] + H [cytosol]

Genes: PUT4, UGA4, FCY2, FCY21, FCY22, TPN1, GAP1, DIP5, AGP1, TAT2, CAN1, ALP1, PMP1, PMP2, PMA1, PMA2, GNP1, BAP2, BAP3, TAT1, HXT4, GAL2, HXT11, STL1, HXT1, HXT13, HXT15, HXT16, HXT10, HXT17, HXT2, HXT3, HXT5, HXT6, HXT7, HXT8, HXT9, AQY1, AQY2, LYP1, MEP1, MEP2, MEP3, SSU1, SUL1, SUL2, VSB1, DUR3